One subsystem of resveratrol_model (AndrasHartmann/OptPipe), a genome-scale metabolic model of an organism or community that the file does not name: 3 reactions and 3 genes.

- 3 H+ + Phosphate + Acetyl-CoA <-> Acetyl phosphate + Coenzyme A in the cytoplasm. pta, encoded by pta.
- H+ + ATP C10H12N5O13P3 + Acetate <-> ADP C10H12N5O10P2 + Acetyl phosphate in the cytoplasm. ackA, encoded by ackA.
- Nicotinamide adenine dinucleotide + Formate -> H+ + Nicotinamide adenine dinucleotide - reduced + CO2 in the cytoplasm. fdhF, encoded by fdhF.

Subsystem: Pyruvate Metabolism